Path2Models BMID000000140711: Carbon fixation pathways in prokaryotes
Organism: Salmonella typhimurium (strain SL1344)
31 reactions and 89 genes.
The model assigns no subsystems; reactions are grouped by the KEGG pathway of their KEGG reaction, so a group may be only a fragment of its pathway. Arrows are two-way because the pipeline did not curate directions.

1. Succinate:CoA ligase (ADP-forming) (MNXR4958_i), EC 6.2.1.4, 6.2.1.5
   ADP + phosphate + succinyl-CoA(5-) <-> CoA + succinate(2-) + ATP  (intracellular)
   Genes: SL1344_0720 or SL1344_0721

2. Succinate:(acceptor) oxidoreductase (MNXR55430_i), EC 1.3.5.1, 1.3.99.1
   H(+) + succinate(2-) + FAD <-> H(+) + FADH2 + fumarate(2-)  (intracellular)
   Genes: SL1344_0714 or SL1344_0715 or SL1344_0716 or SL1344_0717 or SL1344_4277 or SL1344_4278 or SL1344_4279 or SL1344_4280

3. (S)-malate hydro-lyase (fumarate-forming) (MNXR2338_i), EC 4.2.1.2
   H2O + fumarate(2-) <-> (S)-malate  (intracellular)
   Genes: SL1344_0738 or SL1344_0739 or SL1344_1398 or SL1344_1400 or SL1344_4237 or MetaCyc_GH9O_1847_MONOMER or MetaCyc_GH9O_2758_MONOMER

4. (S)-malate:NAD+ oxidoreductase (MNXR3464_i), EC 1.1.1.299, 1.1.1.37, 1.1.1.38
   H(+) + NADH(2-) + oxaloacetate <-> NAD(+) + (S)-malate  (intracellular)
   Genes: SL1344_3331

5. succinyl-CoA:malate CoA-transferase (MNXR14596_i), EC 2.8.3.-
   succinyl-CoA(5-) + (S)-malate <-> (S)-malyl-CoA + succinate(2-)  (intracellular)
   Genes: SL1344_0720 or SL1344_0721

6. (3S)-3-carboxy-3-hydroxypropanoyl-CoA glyoxylate-lyase (acetyl-CoA-forming) (MNXR7109_i), EC 4.1.3.24
   acetyl-CoA(4-) + glyoxylate <-> (S)-malyl-CoA  (intracellular)

7. (S)-3-Hydroxybutanoyl-CoA:NAD+ oxidoreductase (MNXR2899_i), EC 1.1.1.157, 1.1.1.211, 1.1.1.35
   H(+) + NADH(2-) + acetoacetyl-CoA(4-) <-> (S)-3-hydroxybutanoyl-CoA(4-) + NAD(+)  (intracellular)
   Genes: SL1344_2357 or SL1344_3936

8. (S)-3-Hydroxybutanoyl-CoA hydro-lyase (MNXR1863_i), EC 4.2.1.-, 4.2.1.116, 4.2.1.17, 4.2.1.55
   H2O + crotonoyl-CoA(4-) <-> (S)-3-hydroxybutanoyl-CoA(4-)  (intracellular)
   Genes: SL1344_2357 or SL1344_3936

9. 5-methyltetrahydrofolate:NAD+ oxidoreductase (MNXR3644_i), EC 1.5.1.20
   H(+) + NADH(2-) + (6R)-5,10-methylenetetrahydrofolate <-> 5-methyltetrahydrofolate(2-) + NAD(+)  (intracellular)
   Genes: SL1344_4055 or MetaCyc_GH9O_5077_MONOMER

10. isocitrate hydro-lyase (cis-aconitate-forming) (MNXR30609_i), EC 4.2.1.3
   H2O + cis-aconitate(3-) <-> isocitrate(3-)  (intracellular)
   Genes: SL1344_0159 or SL1344_1644

11. Isocitrate:NADP+ oxidoreductase (decarboxylating) (MNXR31729_i), EC 1.1.1.42
   CO(2) + 2-oxoglutarate + NADPH <-> NADP(+) + isocitrate(3-)  (intracellular)
   Genes: SL1344_1176

12. 3-hydroxypropionate:NADP+ oxidoreductase (MNXR8993_i), EC 1.1.1.-, 1.1.1.298
   H(+) + 3-oxopropanoate + NADPH <-> NADP(+) + 3-hydroxypropanoate  (intracellular)
   Genes: SL1344_1441

13. 3-hydroxypropionate:CoA ligase (AMP-forming) (MNXR9356_i), EC 6.2.1.36
   diphosphate(3-) + 3-hydroxypropanoyl-CoA(4-) + AMP <-> CoA + ATP + 3-hydroxypropanoate  (intracellular)
   Genes: MetaCyc_GH9O_3218_MONOMER

14. 3-oxopropanoate:NADP+ oxidoreductase (CoA-malonylating) (MNXR8994_i), EC 1.2.1.-, 1.2.1.18, 1.2.1.75
   H(+) + malonyl-CoA(5-) + NADPH <-> CoA + 3-oxopropanoate + NADP(+)  (intracellular)
   Genes: SL1344_4354

15. 5,10-methylenetetrahydrofolate:NADP+ oxidoreductase (MNXR3642_i), EC 1.5.1.5
   (6R)-5,10-methylenetetrahydrofolate + NADP(+) <-> (6R)-5,10-methenyltetrahydrofolate + NADPH  (intracellular)
   Genes: SL1344_0535 or MetaCyc_GH9O_3015_MONOMER

16. 5,10-Methenyltetrahydrofolate 5-hydrolase (decyclizing) (MNXR3641_i), EC 3.5.4.9, 6.3.4.3
   H2O + (6R)-5,10-methenyltetrahydrofolate <-> H(+) + 10-formyltetrahydrofolate(2-)  (intracellular)
   Genes: SL1344_0535 or MetaCyc_GH9O_3015_MONOMER

17. Formate:tetrahydrofolate ligase (ADP-forming) (MNXR2319_i), EC 3.5.4.9, 6.3.4.3
   ATP + formate + (6S)-5,6,7,8-tetrahydrofolate <-> 10-formyltetrahydrofolate(2-) + ADP + phosphate  (intracellular)
   Genes: SL1344_1817 or SL1344_2463 or SL1344_4115 or MetaCyc_GH9O_3015_MONOMER

18. formate:NADP+ oxidoreductase (MNXR6148_i), EC 1.2.1.2, 1.2.1.43
   formate + NADP(+) <-> CO(2) + NADPH  (intracellular)
   Genes: SL1344_1498 or SL1344_1499 or SL1344_1500 or SL1344_3982 or SL1344_3983 or SL1344_3984 or SL1344_4221

19. phosphate:oxaloacetate carboxy-lyase (adding phosphate;phosphoenolpyruvate-forming) (MNXR4381_i), EC 4.1.1.31
   H(+) + oxaloacetate + phosphate <-> CO(2) + H2O + phosphoenolpyruvate  (intracellular)
   Genes: SL1344_4069 or SL1344_3467

20. pyruvate:ferredoxin 2-oxidoreductase (CoA-acetylating) (MNXR56605_i), EC 1.2.7.-, 1.2.7.1
   H(+) + CO(2) + reduced ferredoxin + acetyl-CoA(4-) <-> CoA + oxidized ferredoxin + pyruvate  (intracellular)
   Genes: SL1344_0152 or SL1344_0153 or SL1344_0154 or SL1344_0819 or SL1344_0910 or SL1344_3213 or SL1344_4063 or SL1344_1581

21. 2-oxoglutarate:ferredoxin oxidoreductase (decarboxylating) (MNXR3972_i), EC 1.2.7.3
   2 H(+) + CO(2) + 2 reduced ferredoxin + succinyl-CoA(5-) <-> CoA + 2 oxidized ferredoxin + 2-oxoglutarate  (intracellular)
   Genes: SL1344_0154 or SL1344_0718 or SL1344_0719

22. ATP:pyruvate,water phosphotransferase (MNXR4414_i), EC 2.7.9.2
   H2O + pyruvate + ATP <-> 2 H(+) + AMP + phosphoenolpyruvate + phosphate  (intracellular)
   Genes: SL1344_1283 or SL1344_1312 or SL1344_1822 or MetaCyc_GH9O_1982_MONOMER

23. Pyruvate:carbon-dioxide ligase (ADP-forming) (MNXR4112_i), EC 6.4.1.1
   pyruvate + ATP + bicarbonate <-> H(+) + oxaloacetate + ADP + phosphate  (intracellular)
   Genes: SL1344_0055 or SL1344_0056 or SL1344_0057 or SL1344_0743 or SL1344_0744 or SL1344_0745 or SL1344_3323 or SL1344_3325

24. acetyl-CoA:oxaloacetate C-acetyltransferase [(pro-S)-carboxymethyl-forming, ADP-phosphorylating] (MNXR389_i), EC 2.3.3.8, 4.1.3.6
   CoA + citrate + ATP <-> acetyl-CoA(4-) + oxaloacetate + ADP + phosphate  (intracellular)
   Genes: SL1344_0712 or SL1344_0060 or SL1344_0061 or SL1344_0062 or SL1344_0609 or SL1344_0610 or SL1344_0611 or SL1344_3094

25. Acetate:CoA ligase (AMP-forming) (MNXR453_i), EC 6.2.1.1
   diphosphate(3-) + AMP + acetyl-CoA(4-) <-> CoA + acetate + ATP  (intracellular)
   Genes: SL1344_4211 or MetaCyc_GH9O_5259_MONOMER

26. ATP:acetate phosphotransferase (MNXR390_i), EC 2.7.2.1, 2.7.2.15
   acetyl phosphate(2-) + ADP <-> acetate + ATP  (intracellular)
   Genes: SL1344_2033 or SL1344_2306 or MetaCyc_GH9O_635_MONOMER or MetaCyc_GH9O_4035_MONOMER

27. Acetyl-CoA:acetyl-CoA C-acetyltransferase (MNXR341_i), EC 2.3.1.16, 2.3.1.9
   CoA + acetoacetyl-CoA(4-) <-> 2 acetyl-CoA(4-)  (intracellular)
   Genes: SL1344_2997

28. acetyl-CoA:phosphate acetyltransferase (MNXR4502_i), EC 2.3.1.8
   CoA + acetyl phosphate(2-) <-> acetyl-CoA(4-) + phosphate  (intracellular)
   Genes: SL1344_2307 or SL1344_2429 or MetaCyc_GH9O_484_MONOMER or MetaCyc_GH9O_634_MONOMER

29. Acetyl-CoA:carbon-dioxide ligase (ADP-forming) (MNXR358_i), EC 6.4.1.2
   H(+) + malonyl-CoA(5-) + ADP + phosphate <-> acetyl-CoA(4-) + ATP + bicarbonate  (intracellular)
   Genes: SL1344_0233 or SL1344_2335 or SL1344_3352 or SL1344_3353

30. citrate hydro-lyase (cis-aconitate-forming) (MNXR443_i), EC 4.2.1.3, 4.2.1.4
   H2O + cis-aconitate(3-) <-> citrate  (intracellular)
   Genes: SL1344_0159 or SL1344_1644 or MetaCyc_GH9O_196_MONOMER or MetaCyc_GH9O_1536_MONOMER

31. 3-Hydroxypropionyl-CoA hydro-lyase (MNXR4458_i), EC 4.2.1.116, 4.2.1.17
   H2O + acryloyl-CoA(4-) <-> 3-hydroxypropanoyl-CoA(4-)  (intracellular)
   Genes: SL1344_2357 or SL1344_3936 or MetaCyc_GH9O_3218_MONOMER